One subsystem of SRR9206014.asm1 (Gibbons-Lab/2021_microbiome_course_data), a genome-scale metabolic model of an organism or community that the file does not name: 7 reactions and 4 genes.
The model file names no subsystems; reactions are grouped by the subsystem or pathway that their identifiers have in BiGG, VMH, KEGG or MetaCyc, so a group may be only a fragment of its pathway.

1. Adenosylcobinamide-phosphate synthase, EC 6.3.1.10
   Adenosyl-cobyric acid + 1-Aminopropan-2-ol + ATP => Adenosyl cobinamide + ADP + H+ + Phosphate  (cytosol)
   Genes: k141_42_229

2. Adenosylcobinamide-phosphate synthase, EC 6.3.1.10
   Adenosyl-cobyric acid + D-1-Aminopropan-2-ol O-phosphate + ATP => Adenosyl cobinamide phosphate + ADP + H+ + Phosphate  (cytosol)
   Genes: k141_42_229

3. Hydroxymethylpyrimidine kinase (CTP)
   4-Amino-5-hydroxymethyl-2-methylpyrimidine + CTP => 4-Amino-2-methyl-5-phosphomethylpyrimidine + CDP + H+  (cytosol)
   Genes: k141_42_410

4. Hydroxymethylpyrimidine kinase (UTP)
   4-Amino-5-hydroxymethyl-2-methylpyrimidine + UTP => 4-Amino-2-methyl-5-phosphomethylpyrimidine + H+ + UDP  (cytosol)
   Genes: k141_42_410

5. Hydroxymethylpyrimidine kinase (GTP)
   4-Amino-5-hydroxymethyl-2-methylpyrimidine + GTP => 4-Amino-2-methyl-5-phosphomethylpyrimidine + GDP + H+  (cytosol)
   Genes: k141_42_410

6. 5,10-methylenetetrahydrofolate reductase (FADH2), EC 1.7.99.5
   FADH2 + H+ + 5,10-Methylenetetrahydrofolate => 5-Methyltetrahydrofolate + FAD  (cytosol)
   Genes: k141_48_139

7. Phosphopantothenate-cysteine ligase, EC 6.3.2.5
   D-4'-Phosphopantothenate + CTP + L-Cysteine => N-((R)-4-Phosphopantothenoyl)-L-cysteine + CDP + H+ + Phosphate  (cytosol)
   Genes: k141_12_114

Genes: k141_42_229, k141_42_410, k141_48_139, k141_12_114

Subsystem: Vitamins and Cofactor Biosynthesis